SRR9275409.asm1 (Gibbons-Lab/2021_microbiome_course_data): Heavy Metal Tolerance
Organism: an organism or community that the file does not name
4 reactions and 1 gene.
The model file names no subsystems; reactions are grouped by the subsystem or pathway that their identifiers have in BiGG, VMH, KEGG or MetaCyc, so a group may be only a fragment of its pathway.

1. Cadmium  Cd2  transport out via proton antiport  cytosolexternal (CD2t5)
   Cadmium [cytosol] + H+ [periplasm] -> Cadmium [extracellular space] + H+ [cytosol]
   Genes: k141_0_23

2. Cadmium  Cd2  transport out via proton antiport  periplasmexternal (CD2t6)
   Cadmium [periplasm] + H+ [periplasm] -> Cadmium [extracellular space] + H+ [cytosol]
   Genes: k141_0_23

3. Zinc  Zn2  transport out via proton antiport  cytosolexternal (ZN2t5)
   H+ [periplasm] + Zinc [cytosol] -> H+ [cytosol] + Zinc [extracellular space]
   Genes: k141_0_23

4. Zinc  Zn2  transport out via proton antiport  periplasmexternal (ZN2t6)
   H+ [periplasm] + Zinc [periplasm] -> H+ [cytosol] + Zinc [extracellular space]
   Genes: k141_0_23